Path2Models BMID000000140585: Ascorbate and aldarate metabolism
Organism: Francisella tularensis subsp. tularensis (strain WY96-3418)
2 reactions and 1 gene.
The model assigns no subsystems; reactions are grouped by the KEGG pathway of their KEGG reaction, so a group may be only a fragment of its pathway. Arrows are two-way because the pipeline did not curate directions.

- H2O + NADP(+) + 2,5-dioxopentanoate ⇌ 2 H(+) + 2-oxoglutarate + NADPH in the intracellular. 2,5-dioxopentanoate:NADP+ 5-oxidoreductase (EC 1.2.1.-, 1.2.1.26, 1.2.1.3), encoded by FTW_0988.
- 3 H(+) + NADH(2-) + D-glucarate ⇌ D-glucurono-6,3-lactone + 2 H2O + NAD(+) in the intracellular. D-Glucuronolactone:NAD+ oxidoreductase (EC 1.2.1.3), encoded by FTW_0988.